One subsystem of 2702.168 (emmamglass/bacterialvaginosis_interactions), a genome-scale metabolic model of Gardnerella vaginalis: 3 reactions and 5 genes.
The model file names no subsystems; reactions are grouped by the subsystem or pathway that their identifiers have in BiGG, VMH, KEGG or MetaCyc, so a group may be only a fragment of its pathway.
The model names genes by KEGG entries, such as hae:halTADL_3051. These are probably homologs, not this organism's own genes.

- H2O + 10-Formyltetrahydrofolate <=> Formate + H+ + Tetrahydrofolate in the cytosol. Formyltetrahydrofolate Hydrolase (EC 3.5.1.10), encoded by hae:halTADL_3051.
- 2-Phosphoglycolate + H2O => Glycolate + Phosphate in the cytosol. Phosphoglycolate Phosphatase, Glyoxysomal (EC 3.1.3.18), encoded by cgy:CGLY_10085 or gvh:HMPREF9231_0751 or acac:EYQ97_09225.
- 1,2-Ethanediol + NAD <=> NADH + H+ + Glycolaldehyde in the cytosol. 1,2-Ethanediol:Nad+ Oxidoreductase (EC 1.1.1.77), encoded by gvh:HMPREF9231_0868.

Subsystem: Glyoxylate and dicarboxylate metabolism